Cysteine and methionine metabolism in Saccharomyces cerevisiae S288C
Subsystem of Model Exported from COBRA Toolbox (hongzhonglu/yeast_GEM_multi_omics_analysis), a genome-scale metabolic model of Saccharomyces cerevisiae S288C. It holds 22 reactions and 23 genes.

reaction | equation | compartment | EC | gene rule | PMID
5'-methylthioadenosine phosphorylase | 5'-S-methyl-5'-thioadenosine + phosphate => adenine + S-methyl-5-thio-alpha-D-ribose 1-phosphate | cytoplasm | - | MEU1 [YLR017W] | -
5-methylthioribose-1-phosphate isomerase | S-methyl-5-thio-alpha-D-ribose 1-phosphate <=> S-methyl-5-thio-D-ribulose 1-phosphate | cytoplasm | - | MRI1 [YPR118W] | -
5-methylthio-5-deoxy-D-ribulose 1-phosphate dehydratase | S-methyl-5-thio-D-ribulose 1-phosphate => 5-(methylsulfanyl)-2,3-dioxopentyl phosphate + H2O | cytoplasm | - | MDE1 [YJR024C] | -
2,3-diketo-5-methylthio-1-phosphopentane degradation reaction | 5-(methylsulfanyl)-2,3-dioxopentyl phosphate + 3 H2O => 4-methylthio-2-oxobutanoate + formate + 6 H+ + phosphate | cytoplasm | - | UTR4 [YEL038W] and ADI1 [YMR009W] | -
2-keto-4-methylthiobutyrate transamination | 4-methylthio-2-oxobutanoate + L-glutamate => 2-oxoglutarate + L-methionine | cytoplasm | - | BAT1 [YHR208W] or BAT2 [YJR148W] or ARO8 [YGL202W] or ARO9 [YHR137W] | -
2-aminobutanoate:2-oxoglutarate aminotransferase | 2-oxobutanoate + L-glutamate <=> 2-oxoglutarate + 2-aminobutanoate | cytoplasm | - | - | -
methionine adenosyltransferase | ATP + H2O + L-methionine => diphosphate + phosphate + S-adenosyl-L-methionine | cytoplasm | - | SAM2 [YDR502C] or SAM1 [YLR180W] | -
diphthine synthase | 2-(3-amino-3-carboxypropyl)-L-histidine + S-adenosyl-L-methionine => 2-[3-carboxy-3-(methylammonio)propyl]-L-histidine + H+ + S-adenosyl-L-homocysteine | cytoplasm | - | DPH5 [YLR172C] | -
adenosylhomocysteinase | H2O + S-adenosyl-L-homocysteine => adenosine + L-homocysteine | cytoplasm | - | SAH1 [YER043C] | -
5-methyltetrahydropteroyltriglutamate-homocysteine S-methyltransferase | 5-methyltetrahydropteroyltri-L-glutamic acid + L-homocysteine => L-methionine + tetrahydropteroyltri-L-glutamic acid | cytoplasm | - | MET6 [YER091C] | -
N-Acyl-Aliphatic-L-Amino Acid Amidohydrolase | H2O + N(alpha)-acetyl-L-methionine <=> acetate + L-methionine | cytoplasm | - | - | -
homocysteine S-methyltransferase | L-homocysteine + S-adenosyl-L-methionine => H+ + L-methionine + S-adenosyl-L-homocysteine | cytoplasm | - | MHT1 [YLL062C] or SAM4 [YPL273W] | -
methionine synthase | 5-methyltetrahydrofolate + L-homocysteine => L-methionine + THF | cytoplasm | - | MET6 [YER091C] | -
O4-succinyl-L-homoserine:hydrogen sulfide S-(3-amino-3-carboxypropyl)transferase; O-succinyl-L-homoserine succinate-lyase (adding hydrogen sulfide) | hydrogen sulfide + O-succinyl-L-homoserine <=> L-homocysteine + succinate | cytoplasm | - | STR2 [YJR130C] or HSU1 [YLL058W] or YML082W | -
O-succinylhomoserine lyase (L-cysteine) | L-cysteine + O-succinyl-L-homoserine <=> H+ + L-cystathionine + succinate | cytoplasm | - | HSU1 [YLL058W] or YML082W or CYS3 [YAL012W] | -
cystathionine g-lyase | H2O + L-cystathionine => 2-oxobutanoate + ammonium + L-cysteine | cytoplasm | - | CYS3 [YAL012W] | -
cystathionine gamma-synthase | L-cysteine + O-acetyl-L-homoserine => acetate + H+ + L-cystathionine | cytoplasm | - | STR2 [YJR130C] | -
Amino-Acid N-Acetyltransferase | coenzyme A + H+ + N-acetyl-L-cysteine <=> acetyl-CoA + L-cysteine | cytoplasm | - | - | -
homoserine O-trans-acetylase | acetyl-CoA + L-homoserine => coenzyme A + O-acetyl-L-homoserine | cytoplasm | - | MET2 [YNL277W] | -
Iron sulfur cluster assembly protein 2, mitochondrial (Iron sulfur cluster scaffold protein 2) | S-sulfanyl-[L-cysteine desulfurase] + [disordered-form [Fe-S] cluster scaffold protein] => S-sulfanyl-[cysteine desulfurase]-[disordered-form scaffold protein] complex | cytoplasm | - | ISU2 [YOR226C] or ISU1 [YPL135W] | -
3-Sulfino-L-alanine 4-carboxy-lyase | H2O + 3-sulfino-L-alanine => H+ + L-alanine + sulphite | cytoplasm | - | - | -
L-cysteate bisulfite-lyase (deaminating) | H2O + L-cysteate => ammonium + H+ + pyruvate + sulphite | cytoplasm | - | - | -

Genes: UTR4, ADI1, BAT1, BAT2, ARO8, ARO9, MEU1, MET6, MDE1, MRI1, SAH1, CYS3, STR2, DPH5, MHT1, SAM4, MET2, SAM2, SAM1, HSU1, YML082W, ISU2, ISU1